Cysteine and methionine metabolism in Coxiella burnetii (strain RSA 331 / Henzerling II)
Subsystem of Path2Models BMID000000140478, a genome-scale metabolic model of Coxiella burnetii (strain RSA 331 / Henzerling II). It holds 24 reactions and 18 genes.
The model assigns no subsystems; reactions are grouped by the KEGG pathway of their KEGG reaction, so a group may be only a fragment of its pathway. Arrows are two-way because the pipeline did not curate directions.

1. L-serine hydro-lyase (adding homocysteine; L-cystathionine-forming), EC 4.2.1.22
   H2O + L-cystathionine dizwitterion <-> homocysteine zwitterion + L-serine  (intracellular)
   Genes: COXBURSA331_A0059 or MetaCyc_GI0X_58_MONOMER

2. L-cystathionine L-homocysteine-lyase (deaminating; pyruvate-forming), EC 4.4.1.8
   H2O + L-cystathionine dizwitterion <-> homocysteine zwitterion + NH4(+) + pyruvate  (intracellular)
   Genes: COXBURSA331_A0058 or MetaCyc_GI0X_57_MONOMER

3. 5-Methyltetrahydropteroyltri-L-glutamate:L-homocysteine S-methyltransferase, EC 2.1.1.14
   homocysteine zwitterion + 5-methyltetrahydropteroyltri-L-glutamate(4-) <-> tetrahydropteroyltri-L-glutamate(4-) + L-methionine zwitterion  (intracellular)
   Genes: COXBURSA331_A0035 or MetaCyc_GI0X_35_MONOMER

4. ATP:L-methionine S-adenosyltransferase, EC 2.5.1.6
   H2O + ATP + L-methionine zwitterion <-> diphosphate(3-) + S-adenosyl-L-methionine + phosphate  (intracellular)
   Genes: COXBURSA331_A0053 or MetaCyc_GI0X_53_MONOMER

5. S-Adenosyl-L-methionine:L-homocysteine S-methyltransferase, EC 2.1.1.-, 2.1.1.10
   H(+) + S-adenosyl-L-homocysteine + L-methionine zwitterion <-> homocysteine zwitterion + S-adenosyl-L-methionine  (intracellular)
   Genes: COXBURSA331_A0035

6. S-Adenosyl-L-homocysteine hydrolase, EC 3.3.1.1
   S-adenosyl-L-homocysteine + H2O <-> homocysteine zwitterion + adenosine  (intracellular)
   Genes: COXBURSA331_A0052 or MetaCyc_GI0X_52_MONOMER

7. 5-Methyltetrahydrofolate:L-homocysteine S-methyltransferase, EC 2.1.1.13, 2.1.1.14
   L-methionine zwitterion + (6S)-5,6,7,8-tetrahydrofolate <-> homocysteine zwitterion + 5-methyltetrahydrofolate(2-)  (intracellular)
   Genes: COXBURSA331_A0035

8. Trimethylaminoacetate:L-homosysteine S-methyltransferase, EC 2.1.1.5
   homocysteine zwitterion + betaine <-> N,N-dimethylglycine zwitterion + L-methionine zwitterion  (intracellular)
   Genes: COXBURSA331_A0035

9. S-(5-deoxy-D-ribos-5-yl)-L-homocysteine homocysteine-lyase [(4S)-4,5-dihydroxypentan-2,3-dione-forming], EC 4.4.1.21
   homocysteine zwitterion + (S)-4,5-dihydroxypentane-2,3-dione <-> S-(5-deoxy-D-ribos-5-yl)-L-homocysteine zwitterion  (intracellular)

10. S-Adenosyl-L-homocysteine homocysteinylribohydrolase, EC 3.2.2.9
   adenine + S-(5-deoxy-D-ribos-5-yl)-L-homocysteine zwitterion <-> S-adenosyl-L-homocysteine + H2O  (intracellular)

11. L-Cystine L-Cysteine-lyase (deaminating), EC 4.4.1.1, 4.4.1.8
   H2O + L-cystine zwitterion <-> NH4(+) + pyruvate + 3-disulfanyl-L-alanine zwitterion  (intracellular)
   Genes: COXBURSA331_A0058

12. L-Cysteine hydrogen-sulfide-lyase (deaminating; pyruvate-forming), EC 4.1.99.1, 4.4.1.1, 4.4.1.8
   H2O + L-cysteine zwitterion <-> H(+) + NH4(+) + pyruvate + hydrogen sulfide  (intracellular)
   Genes: COXBURSA331_A0058

13. O-Succinyl-L-homoserine succinate-lyase (deaminating; 2-oxobutanoate-forming), EC 2.5.1.48, 4.2.99.9
   H(+) + H2O + O-succinyl-L-homoserinate(1-) <-> 2 H(+) + NH4(+) + 2-oxobutanoate + succinate(2-)  (intracellular)
   Genes: MetaCyc_GI0X_57_MONOMER

14. L-cystathionine cysteine-lyase (deaminating; 2-oxobutanoate-forming), EC 4.4.1.1
   H2O + L-cystathionine dizwitterion <-> NH4(+) + 2-oxobutanoate + L-cysteine zwitterion  (intracellular)
   Genes: MetaCyc_GI0X_57_MONOMER

15. L-cysteine:2-oxoglutarate aminotransferase, EC 2.6.1.1
   2-oxoglutarate + L-cysteine zwitterion <-> 3-mercaptopyruvate + glutamate(1-)  (intracellular)
   Genes: COXBURSA331_A0630

16. L-Cysteine:2-oxoglutarate aminotransferase, EC 2.6.1.1, 2.6.1.3
   2-oxoglutarate + L-cysteine zwitterion <-> 3-mercaptopyruvate + L-glutamate  (intracellular)
   Genes: COXBURSA331_A0630

17. L-cysteate:2-oxoglutarate aminotransferase, EC 2.6.1.1
   2-oxoglutarate + L-cysteate(1-) <-> 3-sulfonatopyruvate(2-) + L-glutamate  (intracellular)
   Genes: COXBURSA331_A0630 or MetaCyc_GI0X_635_MONOMER

18. (R)-2-hydroxyacid:NAD+ oxidoreductase, EC 1.1.1.-, 1.1.1.272, 1.1.1.337
   H(+) + NADH(2-) + 3-sulfonatopyruvate(2-) <-> (R)-3-sulfolactate + NAD(+)  (intracellular)

19. 3-sulfino-L-alanine:2-oxoglutarate aminotransferase, EC 2.6.1.-, 2.6.1.1
   2-oxoglutarate + 3-sulfino-L-alanine <-> 3-sulfinyl-pyruvate + L-glutamate  (intracellular)
   Genes: COXBURSA331_A0630

20. O-Succinyl-L-homoserine succinate-lyase (adding cysteine), EC 2.5.1.48, 4.2.99.9
   H(+) + succinate(2-) + L-cystathionine dizwitterion <-> L-cysteine zwitterion + O-succinyl-L-homoserinate(1-)  (intracellular)
   Genes: MetaCyc_GI0X_57_MONOMER

21. L-Serine hydro-lyase, EC 4.3.1.17
   2-aminoacrylic acid + H2O <-> L-serine  (intracellular)
   Genes: COXBURSA331_A0288

22. ATP:L-aspartate 4-phosphotransferase, EC 2.7.2.4
   ATP + L-aspartate(1-) <-> 4-phosphonato-L-aspartic acid(2-) + ADP  (intracellular)
   Genes: COXBURSA331_A0884 or MetaCyc_GI0X_891_MONOMER

23. L-Aspartate-4-semialdehyde:NADP+ oxidoreductase (phosphorylating), EC 1.2.1.11
   H(+) + 4-phosphonato-L-aspartic acid(2-) + NADPH <-> L-aspartate 4-semialdehyde + NADP(+) + phosphate  (intracellular)
   Genes: COXBURSA331_A1074 or MetaCyc_GI0X_1081_MONOMER

24. L-homoserine:NADP+ oxidoreductase, EC 1.1.1.3
   H(+) + L-aspartate 4-semialdehyde + NADPH <-> L-homoserine zwitterion + NADP(+)  (intracellular)
   Genes: MetaCyc_GI0X_2043_MONOMER

Genes: COXBURSA331_A0059, MetaCyc_GI0X_58_MONOMER, COXBURSA331_A0884, MetaCyc_GI0X_891_MONOMER, COXBURSA331_A1074, MetaCyc_GI0X_1081_MONOMER, COXBURSA331_A0058, MetaCyc_GI0X_57_MONOMER, COXBURSA331_A0035, MetaCyc_GI0X_35_MONOMER, COXBURSA331_A0053, MetaCyc_GI0X_53_MONOMER, COXBURSA331_A0052, MetaCyc_GI0X_52_MONOMER, COXBURSA331_A0288, COXBURSA331_A0630, MetaCyc_GI0X_635_MONOMER, MetaCyc_GI0X_2043_MONOMER